One subsystem of Path2Models BMID000000142125, a genome-scale metabolic model of Blattabacterium sp. (Panesthia angustipennis spadica) str. BPAA: 5 reactions and 3 genes.
The model assigns no subsystems; reactions are grouped by the KEGG pathway of their KEGG reaction, so a group may be only a fragment of its pathway. Arrows are two-way because the pipeline did not curate directions.

- UDP-N-acetyl-alpha-D-glucosamine(2-) + phosphoenolpyruvate ⇌ UDP-N-acetyl-3-O-(1-carboxylatovinyl)-alpha-D-glucosamine + phosphate in the intracellular. Phosphoenolpyruvate:UDP-N-acetyl-D-glucosamine 1-carboxyvinyl-transferase (EC 2.5.1.7), encoded by BPAA_499.
- H(+) + NADH(2-) + UDP-N-acetyl-3-O-(1-carboxylatovinyl)-alpha-D-glucosamine ⇌ UDP-N-acetyl-alpha-D-muramate + NAD(+) in the intracellular. UDP-N-acetylmuramate:NADP+ oxidoreductase (EC 1.1.1.158), encoded by BPAA_268.
- H(+) + UDP-N-acetyl-3-O-(1-carboxylatovinyl)-alpha-D-glucosamine + NADPH ⇌ NADP(+) + UDP-N-acetyl-alpha-D-muramate in the intracellular. UDP-N-acetylmuramate:NADP+ oxidoreductase (EC 1.1.1.158), encoded by BPAA_268.
- L-glutamine zwitterion + beta-D-fructofuranose 6-phosphate(2-) ⇌ 2-ammonio-2-deoxy-D-glucopyranose 6-phosphate(1-) + L-glutamate in the intracellular. L-glutamine:D-fructose-6-phosphate isomerase (deaminating) (EC 2.6.1.16), encoded by BPAA_355.
- H2O + 2-ammonio-2-deoxy-D-glucopyranose 6-phosphate(1-) ⇌ NH4(+) + beta-D-fructofuranose 6-phosphate(2-) in the intracellular. D-glucosamine-6-phosphate aminohydrolase (ketol isomerizing) (EC 3.5.99.6), encoded by BPAA_355.

Subsystem: Amino sugar and nucleotide sugar metabolism